Pathway: Taurine and hypotaurine metabolism - Thermotoga sp. 2812B
KEGG pathway thq00430
Organism: Thermotoga sp. 2812B (Prokaryotes > Bacteria > Thermotogota > Thermotoga)
Genes are placed on KEGG's reference pathway by orthology. The organism may not use every step.
Class: Metabolism > Metabolism of other amino acids

Phosphate acetyltransferase-acetate kinase pathway, acetyl-CoA => acetate (module M00579, complete in this genome):
Step 1: Acetyl-CoA <=> Acetyl phosphate. Acetyl-CoA + Orthophosphate <=> CoA + Acetyl phosphate (R00230, EC 2.3.1.8). Catalysed by putative phosphotransacetylase: T2812B_02845.
Step 2: Acetyl phosphate <=> Acetate. ATP + Acetate <=> ADP + Acetyl phosphate (R00315, EC 2.7.2.1). Catalysed by acetate kinase: T2812B_03430.

Modules complete in this genome:
* Phosphate acetyltransferase-acetate kinase pathway, acetyl-CoA => acetate (M00579)
